AGORA2 Acinetobacter baumannii ZWS1219: genome-scale metabolic model of Acinetobacter baumannii ZWS1219 (version 2.01)
AGORA2 reconstructs the metabolism of human-associated microbes: drafts from KBase/ModelSEED refined with the DEMETER pipeline (Heinken et al. 2023, PMID 36658342).

The model has 1556 reactions, 1356 metabolites and 809 genes. Metabolites by compartment: cytosol 1070, extracellular space 143, periplasm 143.

Subsystems (reactions, genes):
- Transport, periplasmatic: 307, 0
- Glycerophospholipid metabolism: 182, 24
- Exchange/demand reaction: 157, 105
- Fatty acid synthesis: 131, 28
- Nucleotide interconversion: 56, 32
- Valine, leucine, and isoleucine metabolism: 36, 46
- Cell wall biosynthesis: 34, 19
- Lipopolysaccharide biosynthesis: 30, 11
- Arginine and proline metabolism: 26, 33
- Glycolysis/gluconeogenesis: 25, 37
- Folate metabolism: 24, 21
- Methionine and cysteine metabolism: 22, 26
- Glycine, serine, alanine, and threonine metabolism: 22, 28
- Ubiquinone and other terpenoid-quinone biosynthesis: 20, 8
- Citric acid cycle: 19, 22
- NAD metabolism: 19, 19
- Reactions with no subsystem: 19, 7
- Pyruvate metabolism: 18, 28
- Peptide metabolism: 18, 6
- Phenylalanine metabolism: 18, 25
- Histidine metabolism: 17, 23
- Pentose phosphate pathway: 16, 14
- Biotin metabolism: 15, 7
- Terpenoid backbone biosynthesis: 14, 8
- Glyoxylate and dicarboxylate metabolism: 14, 18
- Purine catabolism: 13, 13
- Vitamin B12 metabolism: 13, 8
- Thiamine metabolism: 13, 14
- Vitamin B2 metabolism: 13, 13
- Butanoate metabolism: 12, 24
- Purine synthesis: 12, 11
- Benzoate degradation: 11, 18
- Tryptophan metabolism: 11, 21
- CoA synthesis: 11, 8
- Lysine metabolism: 10, 16
- Vitamin B6 metabolism: 10, 9
- Glutamate metabolism: 10, 13
- Alanine and aspartate metabolism: 10, 18
- Tyrosine metabolism: 9, 14
- Pyrimidine synthesis: 9, 17
- Heme synthesis: 9, 8
- Propanoate metabolism: 8, 10
- Fatty acid oxidation: 8, 11
- Sulfur metabolism: 8, 12
- Pyrimidine catabolism: 8, 5
- Glutathione metabolism: 7, 11
- Urea cycle: 7, 9
- Aminosugar metabolism: 7, 7
- Drug metabolism: 6, 2
- Beta-alanine metabolism: 5, 11
- Unassigned: 5, 4
- Pentose and glucuronate interconversions: 4, 6
- Naphthalene degradation: 4, 3
- Others: 4, 8
- Tetrahydrobiopterin metabolism: 3, 3
- Cholesterol metabolism: 3, 2
- Fructose and mannose metabolism: 3, 4
- Nucleotide salvage pathway: 3, 2
- Inositol phosphate metabolism: 3, 1
- Nitrogen metabolism: 3, 2
- ROS detoxification: 3, 9
- Polycyclic aromatic hydrocarbon degradation: 2, 2
- Nucleotide sugar metabolism: 2, 0
- Galactose metabolism: 2, 3
- tRNA Charging: 2, 2
- Starch and sucrose metabolism: 2, 2
- Carbon fixation pathways in prokaryotes: 1, 6
- Aminobenzoate degradation: 1, 1
- Phosphonate and phosphinate metabolism: 1, 1
- Ascorbate and aldarate metabolism: 1, 1
- Miscellaneous: 1, 2
- Biosynthesis of siderophore group nonribosomal peptides: 1, 1
- Transport, extracellular: 1, 1
- Aminophosphonate metabolism: 1, 1
- Oxidative phosphorylation: 1, 1